AGORA2 Streptococcus constellatus subsp constellatus SK53: Fatty acid synthesis
Organism: Streptococcus constellatus subsp constellatus SK53
79 reactions and 6 genes.

1. 3-oxoacyl-[acyl-carrier-protein] synthase (n-C10:0) (3OAS100), EC 2.3.1.41
   proton + Malonyl-[acyl-carrier protein] + Octanoyl-ACP (n-C8:0ACP) -> 3-Oxodecanoyl-[acyl-carrier protein] + acyl carrier protein + Carbon dioxide  (cytosol)
   Genes: g.24158.CDS.528 and g.24158.CDS.317

2. 3-oxoacyl-[acyl-carrier-protein] reductase (n-C10:0) (3OAR100), EC 1.1.1.100
   3-Oxodecanoyl-[acyl-carrier protein] + proton + Nicotinamide adenine dinucleotide phosphate - reduced <-> (R)-3-Hydroxydecanoyl-[acyl-carrier protein] + Nicotinamide adenine dinucleotide phosphate  (cytosol)
   Genes: g.24158.CDS.1049 or g.24158.CDS.607 or g.24158.CDS.952

3. 10-methyl-undecanoyl-ACPmalonyl-[acyl-carrier-protein] C-acyltransferase (decarboxylating) (3OAS10M11), EC 2.3.1.41
   10-methyl-undecanoyl-ACP + proton + Malonyl-[acyl-carrier protein] -> 12-methyl-3-oxo-tridecanoyl-ACP + acyl carrier protein + Carbon dioxide  (cytosol)
   Genes: g.24158.CDS.528 and g.24158.CDS.317

4. 12-methyl-3-oxo-tridecanoyl-ACPNADP+ oxidoreductase (3OAR12M13), EC 1.1.1.100
   12-methyl-3-oxo-tridecanoyl-ACP + proton + Nicotinamide adenine dinucleotide phosphate - reduced <-> 12-methyl-3-hydroxy-tridecanoyl-ACP + Nicotinamide adenine dinucleotide phosphate  (cytosol)
   Genes: g.24158.CDS.952 or g.24158.CDS.607 or g.24158.CDS.1049

5. 3-oxoacyl-[acyl-carrier-protein] synthase (n-C12:0) (3OAS120), EC 2.3.1.41
   Decanoyl-ACP (n-C10:0ACP) + proton + Malonyl-[acyl-carrier protein] -> 3-Oxododecanoyl-[acyl-carrier protein] + acyl carrier protein + Carbon dioxide  (cytosol)
   Genes: g.24158.CDS.528 and g.24158.CDS.317

6. 3-oxoacyl-[acyl-carrier-protein] reductase (n-C12:0) (3OAR120), EC 1.1.1.100
   3-Oxododecanoyl-[acyl-carrier protein] + proton + Nicotinamide adenine dinucleotide phosphate - reduced <-> (R)-3-Hydroxydodecanoyl-[acyl-carrier protein] + Nicotinamide adenine dinucleotide phosphate  (cytosol)
   Genes: g.24158.CDS.1049 or g.24158.CDS.607 or g.24158.CDS.952

7. 12-methyl-tridecanoyl-ACPmalonyl-[acyl-carrier-protein] C-acyltransferase (decarboxylating) (3OAS12M13), EC 2.3.1.41
   12-methyl-tridecanoyl-ACP + proton + Malonyl-[acyl-carrier protein] -> 14-methyl-3-oxo-pentadecanoyl-ACP + acyl carrier protein + Carbon dioxide  (cytosol)
   Genes: g.24158.CDS.317 and g.24158.CDS.528

8. 14-methyl-3-oxo-pentadecanoyl-ACPNADP+ oxidoreductase (3OAR14M15), EC 1.1.1.100
   14-methyl-3-oxo-pentadecanoyl-ACP + proton + Nicotinamide adenine dinucleotide phosphate - reduced <-> 14-methyl-3-hydroxy-pentadecanoyl-ACP + Nicotinamide adenine dinucleotide phosphate  (cytosol)
   Genes: g.24158.CDS.1049 or g.24158.CDS.607 or g.24158.CDS.952

9. 3-oxoacyl-[acyl-carrier-protein] synthase (n-C14:0) (3OAS140), EC 2.3.1.41
   Dodecanoyl-ACP (n-C12:0ACP) + proton + Malonyl-[acyl-carrier protein] -> 3-Oxotetradecanoyl-[acyl-carrier protein] + acyl carrier protein + Carbon dioxide  (cytosol)
   Genes: g.24158.CDS.528 and g.24158.CDS.317

10. 3-oxoacyl-[acyl-carrier-protein] reductase (n-C14:0) (3OAR140), EC 1.1.1.100
   3-Oxotetradecanoyl-[acyl-carrier protein] + proton + Nicotinamide adenine dinucleotide phosphate - reduced <-> (R)-3-Hydroxytetradecanoyl-[acyl-carrier protein] + Nicotinamide adenine dinucleotide phosphate  (cytosol)
   Genes: g.24158.CDS.952 or g.24158.CDS.1049 or g.24158.CDS.607

11. 3-oxoacyl-[acyl-carrier-protein] synthase (n-C16:0) (3OAS160), EC 2.3.1.41
   proton + Malonyl-[acyl-carrier protein] + Myristoyl-ACP (n-C14:0ACP) -> 3-Oxohexadecanoyl-[acyl-carrier protein] + acyl carrier protein + Carbon dioxide  (cytosol)
   Genes: g.24158.CDS.317 and g.24158.CDS.528

12. 3-oxoacyl-[acyl-carrier-protein] reductase (n-C16:0) (3OAR160), EC 1.1.1.100
   3-Oxohexadecanoyl-[acyl-carrier protein] + proton + Nicotinamide adenine dinucleotide phosphate - reduced <-> R-3-hydroxypalmitoyl-[acyl-carrier protein] + Nicotinamide adenine dinucleotide phosphate  (cytosol)
   Genes: g.24158.CDS.607 or g.24158.CDS.1049 or g.24158.CDS.952

13. 3-oxoacyl-[acyl-carrier-protein] synthase (n-C18:0) (3OAS180), EC 2.3.1.41
   proton + Malonyl-[acyl-carrier protein] + Palmitoyl-ACP (n-C16:0ACP) -> 3-Oxooctadecanoyl-[acyl-carrier protein] + acyl carrier protein + Carbon dioxide  (cytosol)
   Genes: g.24158.CDS.317 and g.24158.CDS.528

14. 3-oxoacyl-[acyl-carrier-protein] reductase (n-C18:0) (3OAR180), EC 1.1.1.100
   3-Oxooctadecanoyl-[acyl-carrier protein] + proton + Nicotinamide adenine dinucleotide phosphate - reduced <-> (R)-3-Hydroxyoctadecanoyl-[acyl-carrier protein] + Nicotinamide adenine dinucleotide phosphate  (cytosol)
   Genes: g.24158.CDS.607 or g.24158.CDS.1049 or g.24158.CDS.952

15. 2-methylpropionyl-ACPmalonyl-[acyl-carrier-protein] C-acyltransferase (decarboxylating) (3OAS2M3), EC 2.3.1.41
   2-methylpropionyl-ACP,isobutyryl-ACP + proton + Malonyl-[acyl-carrier protein] -> 4-methyl-3-oxo-pentanoyl-ACP + acyl carrier protein + Carbon dioxide  (cytosol)
   Genes: g.24158.CDS.317 and g.24158.CDS.528

16. 4-methyl-3-oxo-pentanoyl-ACPNADP+ oxidoreductase (3OAR4M5), EC 1.1.1.100
   4-methyl-3-oxo-pentanoyl-ACP + proton + Nicotinamide adenine dinucleotide phosphate - reduced <-> 4-methyl-3-hydroxy-pentanoyl-ACP + Nicotinamide adenine dinucleotide phosphate  (cytosol)
   Genes: g.24158.CDS.607 or g.24158.CDS.1049 or g.24158.CDS.952

17. 3-methylbutanoyl-ACPmalonyl-[acyl-carrier-protein] C-acyltransferase (decarboxylating) (3OAS3M4), EC 2.3.1.41
   3-methylbutanoyl-ACP,isovaleryl-ACP + proton + Malonyl-[acyl-carrier protein] -> 5-methyl-3-oxo-hexanoyl-ACP + acyl carrier protein + Carbon dioxide  (cytosol)
   Genes: g.24158.CDS.528 and g.24158.CDS.317

18. 5-methyl-3-oxo-hexanoyl-ACPNADP+ oxidoreductase (3OAR5M6), EC 1.1.1.100
   5-methyl-3-oxo-hexanoyl-ACP + proton + Nicotinamide adenine dinucleotide phosphate - reduced <-> 5-methyl-3-hydroxy-hexanoyl-ACP + Nicotinamide adenine dinucleotide phosphate  (cytosol)
   Genes: g.24158.CDS.1049 or g.24158.CDS.607 or g.24158.CDS.952

19. 5-methyl-3-hydroxy-hexanoyl-ACP hydro-lyase (3HAD5M6), EC 4.2.1.59
   5-methyl-3-hydroxy-hexanoyl-ACP -> 5-methyl-trans-hex-2-enoyl-ACP + Water  (cytosol)

20. 5mthex2eACP[c][e]:nad[c]P+ oxidoreductase (A-specific) (EAR5M6), EC 1.3.1.10
   5-methyl-trans-hex-2-enoyl-ACP + proton + Nicotinamide adenine dinucleotide phosphate - reduced -> 5-methyl-hexanoyl-ACP + Nicotinamide adenine dinucleotide phosphate  (cytosol)

21. 5-methyl-hexanoyl-ACPmalonyl-[acyl-carrier-protein] C-acyltransferase (decarboxylating) (3OAS5M6), EC 2.3.1.41
   5-methyl-hexanoyl-ACP + proton + Malonyl-[acyl-carrier protein] -> 7-methyl-3-oxo-octanoyl-ACP + acyl carrier protein + Carbon dioxide  (cytosol)
   Genes: g.24158.CDS.528 and g.24158.CDS.317

22. 7-methyl-3-oxo-octanoyl-ACPNADP+ oxidoreductase (3OAR7M8), EC 1.1.1.100
   7-methyl-3-oxo-octanoyl-ACP + proton + Nicotinamide adenine dinucleotide phosphate - reduced <-> 7-methyl-3-hydroxy-octanoyl-ACP + Nicotinamide adenine dinucleotide phosphate  (cytosol)
   Genes: g.24158.CDS.1049 or g.24158.CDS.607 or g.24158.CDS.952

23. 7-methyl-3-hydroxy-octanoyl-ACP hydro-lyase (3HAD7M8), EC 4.2.1.59
   7-methyl-3-hydroxy-octanoyl-ACP -> 7-methyl-trans-oct-2-enoyl-ACP + Water  (cytosol)

24. 7mtoct2eACP[c][e]:nad[c]P+ oxidoreductase (A-specific) (EAR7M8), EC 1.3.1.10
   7-methyl-trans-oct-2-enoyl-ACP + proton + Nicotinamide adenine dinucleotide phosphate - reduced -> 7-methyl-octanoyl-ACP + Nicotinamide adenine dinucleotide phosphate  (cytosol)

25. 7-methyl-octanoyl-ACPmalonyl-[acyl-carrier-protein] C-acyltransferase (decarboxylating) (3OAS7M8), EC 2.3.1.41
   7-methyl-octanoyl-ACP + proton + Malonyl-[acyl-carrier protein] -> 9-methyl-3-oxo-decanoyl-ACP + acyl carrier protein + Carbon dioxide  (cytosol)
   Genes: g.24158.CDS.528 and g.24158.CDS.317

26. 9-methyl-3-oxo-decanoyl-ACPNADP+ oxidoreductase (3OAR9M10), EC 1.1.1.100
   9-methyl-3-oxo-decanoyl-ACP + proton + Nicotinamide adenine dinucleotide phosphate - reduced <-> 9-methyl-3-hydroxy-decanoyl-ACP + Nicotinamide adenine dinucleotide phosphate  (cytosol)
   Genes: g.24158.CDS.952 or g.24158.CDS.607 or g.24158.CDS.1049

27. 9-methyl-3-hydroxy-decanoyl-ACP hydro-lyase (3HAD9M10), EC 4.2.1.59
   9-methyl-3-hydroxy-decanoyl-ACP -> 9-methyl-trans-dec-2-enoyl-ACP + Water  (cytosol)

28. 9mtdec2eACP[c][e]:nad[c]P+ oxidoreductase (A-specific (EAR9M10), EC 1.3.1.10
   9-methyl-trans-dec-2-enoyl-ACP + proton + Nicotinamide adenine dinucleotide phosphate - reduced -> 9-methyl-decanoyl-ACP + Nicotinamide adenine dinucleotide phosphate  (cytosol)

29. 9-methyl-decanoyl-ACPmalonyl-[acyl-carrier-protein] C-acyltransferase (decarboxylating) (3OAS9M10), EC 2.3.1.41
   9-methyl-decanoyl-ACP + proton + Malonyl-[acyl-carrier protein] -> 11-methyl-3-oxo-dodecanoyl-ACP + acyl carrier protein + Carbon dioxide  (cytosol)
   Genes: g.24158.CDS.317 and g.24158.CDS.528

30. 11-methyl-3-oxo-dodecanoyl-ACPNADP+ oxidoreductase (3OAR11M12), EC 1.1.1.100
   11-methyl-3-oxo-dodecanoyl-ACP + proton + Nicotinamide adenine dinucleotide phosphate - reduced <-> 11-methyl-3-hydroxy-dodecanoyl-ACP + Nicotinamide adenine dinucleotide phosphate  (cytosol)
   Genes: g.24158.CDS.607 or g.24158.CDS.1049 or g.24158.CDS.952

31. 11-methyl-3-hydroxy-dodecanoyl-ACP hydro-lyase (3HAD11M12), EC 4.2.1.59
   11-methyl-3-hydroxy-dodecanoyl-ACP -> 11-methyl-trans-dodec-2-enoyl-ACP + Water  (cytosol)

32. 11mtddec2eACP[c][e]:nad[c]P+ oxidoreductase (A-specific) (EAR11M12), EC 1.3.1.10
   11-methyl-trans-dodec-2-enoyl-ACP + proton + Nicotinamide adenine dinucleotide phosphate - reduced -> 11-methyl-dodecanoyl-ACP + Nicotinamide adenine dinucleotide phosphate  (cytosol)

33. 11-methyl-dodecanoyl-ACPmalonyl-[acyl-carrier-protein] C-acyltransferase (decarboxylating) (3OAS11M12), EC 2.3.1.41
   11-methyl-dodecanoyl-ACP + proton + Malonyl-[acyl-carrier protein] -> 13-methyl-3-oxo-tetra-decanoyl-ACP + acyl carrier protein + Carbon dioxide  (cytosol)
   Genes: g.24158.CDS.317 and g.24158.CDS.528

34. 13-methyl-3-oxo-tetra-decanoyl-ACPNADP+ oxidoreductase (3OAR13M14), EC 1.1.1.100
   13-methyl-3-oxo-tetra-decanoyl-ACP + proton + Nicotinamide adenine dinucleotide phosphate - reduced <-> 13-methyl-3-hydroxy-tetra-decanoyl-ACP + Nicotinamide adenine dinucleotide phosphate  (cytosol)
   Genes: g.24158.CDS.952 or g.24158.CDS.607 or g.24158.CDS.1049

35. 13-methyl-3-hydroxy-tetra-decanoyl-ACP hydro-lyase (3HAD13M14), EC 4.2.1.59
   13-methyl-3-hydroxy-tetra-decanoyl-ACP -> 13-methyl-trans-tetra-dec-2-enoyl-ACP + Water  (cytosol)

36. 13mtmrs2eACP[c][e]:nad[c]P+ oxidoreductase (A-specific) (EAR13M14), EC 1.3.1.10
   13-methyl-trans-tetra-dec-2-enoyl-ACP + proton + Nicotinamide adenine dinucleotide phosphate - reduced -> 13-methyl-tetra-decanoyl-ACP + Nicotinamide adenine dinucleotide phosphate  (cytosol)

37. 13-methyl-tetra-decanoyl-ACPmalonyl-[acyl-carrier-protein] C-acyltransferase (decarboxylating) (3OAS13M14), EC 2.3.1.41
   13-methyl-tetra-decanoyl-ACP + proton + Malonyl-[acyl-carrier protein] -> 15-methyl-3-oxo-hexa-decanoyl-ACP + acyl carrier protein + Carbon dioxide  (cytosol)
   Genes: g.24158.CDS.528 and g.24158.CDS.317

38. 15-methyl-3-oxo-hexa-decanoyl-ACPNADP+ oxidoreductase (3OAR15M16), EC 1.1.1.100
   15-methyl-3-oxo-hexa-decanoyl-ACP + proton + Nicotinamide adenine dinucleotide phosphate - reduced <-> 15-methyl-3-hydroxy-hexa-decanoyl-ACP + Nicotinamide adenine dinucleotide phosphate  (cytosol)
   Genes: g.24158.CDS.952 or g.24158.CDS.607 or g.24158.CDS.1049

39. 15-methyl-3-hydroxy-hexa-decanoyl-ACP hydro-lyase (3HAD15M16), EC 4.2.1.59
   15-methyl-3-hydroxy-hexa-decanoyl-ACP -> 15-methyl-trans-hexa-dec-2-enoyl-ACP + Water  (cytosol)

40. 15mtpalm2eACP[c][e]:nad[c]P+ oxidoreductase (A-specific) (EAR15M16), EC 1.3.1.10
   15-methyl-trans-hexa-dec-2-enoyl-ACP + proton + Nicotinamide adenine dinucleotide phosphate - reduced -> 15-methyl-hexa-decanoyl-ACP + Nicotinamide adenine dinucleotide phosphate  (cytosol)

41. 4-methyl-3-oxo-hexanoyl-ACPmalonyl-[acyl-carrier-protein] C-acyltransferase (decarboxylating) (3OAS4M3O6), EC 2.3.1.41
   2-methylbutanoyl-ACP,2-methylbutyryl-ACP + proton + Malonyl-[acyl-carrier protein] -> 4-methyl-3-oxo-hexanoyl-ACP + acyl carrier protein + Carbon dioxide  (cytosol)
   Genes: g.24158.CDS.528 and g.24158.CDS.317

42. 4-methyl-3-oxo-hexanoyl-ACPNADP+ oxidoreductase (3OAR4M6), EC 1.1.1.100
   4-methyl-3-oxo-hexanoyl-ACP + proton + Nicotinamide adenine dinucleotide phosphate - reduced <-> 4-methyl-3-hydroxy-hexanoyl-ACP + Nicotinamide adenine dinucleotide phosphate  (cytosol)
   Genes: g.24158.CDS.1049 or g.24158.CDS.607 or g.24158.CDS.952

43. 4-methyl-3-hydroxy-hexanoyl-ACP hydro-lyase (3HAD4M6), EC 4.2.1.59
   4-methyl-3-hydroxy-hexanoyl-ACP -> 4-methyl-trans-hex-2-enoyl-ACP + Water  (cytosol)

44. 4mthex2eACP[c][e]:nad[c]P+ oxidoreductase (A-specific) (EAR4M6), EC 1.3.1.10
   4-methyl-trans-hex-2-enoyl-ACP + proton + Nicotinamide adenine dinucleotide phosphate - reduced -> 4-methyl-hexanoyl-ACP + Nicotinamide adenine dinucleotide phosphate  (cytosol)

45. 4-methyl-hexanoyl-ACPmalonyl-[acyl-carrier-protein] C-acyltransferase (decarboxylating) (3OAS4M6), EC 2.3.1.41
   4-methyl-hexanoyl-ACP + proton + Malonyl-[acyl-carrier protein] -> 6-methyl-3-oxo-octanoyl-ACP + acyl carrier protein + Carbon dioxide  (cytosol)
   Genes: g.24158.CDS.528 and g.24158.CDS.317

46. 6-methyl-3-oxo-octanoyl-ACPNADP+ oxidoreductase (3OAR6M8), EC 1.1.1.100
   6-methyl-3-oxo-octanoyl-ACP + proton + Nicotinamide adenine dinucleotide phosphate - reduced <-> 6-methyl-3-hydroxy-octanoyl-ACP + Nicotinamide adenine dinucleotide phosphate  (cytosol)
   Genes: g.24158.CDS.1049 or g.24158.CDS.607 or g.24158.CDS.952

47. 6-methyl-3-hydroxy-octanoyl-ACP hydro-lyase (3HAD6M8), EC 4.2.1.59
   6-methyl-3-hydroxy-octanoyl-ACP -> 6-methyl-trans-oct-2-enoyl-ACP + Water  (cytosol)

48. 6mtoct2eACP[c][e]:nad[c]P+ oxidoreductase (A-specific) (EAR6M8), EC 1.3.1.10
   6-methyl-trans-oct-2-enoyl-ACP + proton + Nicotinamide adenine dinucleotide phosphate - reduced -> 6-methyl-octanoyl-ACP + Nicotinamide adenine dinucleotide phosphate  (cytosol)

49. 6-methyl-octanoyl-ACPmalonyl-[acyl-carrier-protein] C-acyltransferase (decarboxylating) (3OAS6M8), EC 2.3.1.41
   6-methyl-octanoyl-ACP + proton + Malonyl-[acyl-carrier protein] -> 8-methyl-3-oxo-decanoyl-ACP + acyl carrier protein + Carbon dioxide  (cytosol)
   Genes: g.24158.CDS.317 and g.24158.CDS.528

50. 8-methyl-3-oxo-decanoyl-ACPNADP+ oxidoreductase (3OAR8M10), EC 1.1.1.100
   8-methyl-3-oxo-decanoyl-ACP + proton + Nicotinamide adenine dinucleotide phosphate - reduced <-> 8-methyl-3-hydroxy-decanoyl-ACP + Nicotinamide adenine dinucleotide phosphate  (cytosol)
   Genes: g.24158.CDS.952 or g.24158.CDS.607 or g.24158.CDS.1049

51. 8-methyl-3-hydroxy-decanoyl-ACP hydro-lyase (3HAD8M10), EC 4.2.1.59
   8-methyl-3-hydroxy-decanoyl-ACP -> 8-methyl-trans-dec-2-enoyl-ACP + Water  (cytosol)

52. 8mtdec2eACP[c][e]:nad[c]P+ oxidoreductase (A-specific) (EAR8M10), EC 1.3.1.10
   8-methyl-trans-dec-2-enoyl-ACP + proton + Nicotinamide adenine dinucleotide phosphate - reduced -> 8-methyl-decanoyl-ACP + Nicotinamide adenine dinucleotide phosphate  (cytosol)

53. 8-methyl-decanoyl-ACPmalonyl-[acyl-carrier-protein] C-acyltransferase (decarboxylating) (3OAS8M10), EC 2.3.1.41
   8-methyl-decanoyl-ACP + proton + Malonyl-[acyl-carrier protein] -> 10-methyl-3-oxo-dodecanoyl-ACP + acyl carrier protein + Carbon dioxide  (cytosol)
   Genes: g.24158.CDS.528 and g.24158.CDS.317

54. 10-methyl-3-oxo-dodecanoyl-ACPNADP+ oxidoreductase (3OAR10M12), EC 1.1.1.100
   10-methyl-3-oxo-dodecanoyl-ACP + proton + Nicotinamide adenine dinucleotide phosphate - reduced <-> 10-methyl-3-hydroxy-dodecanoyl-ACP + Nicotinamide adenine dinucleotide phosphate  (cytosol)
   Genes: g.24158.CDS.607 or g.24158.CDS.1049 or g.24158.CDS.952

55. 10-methyl-3-hydroxy-dodecanoyl-ACP hydro-lyase (3HAD10M12), EC 4.2.1.59
   10-methyl-3-hydroxy-dodecanoyl-ACP -> 10-methyl-trans-dodec-2-enoyl-ACP + Water  (cytosol)

56. 10mtddec2eACP[c][e]:nad[c]P+ oxidoreductase (A-specific) (EAR10M12), EC 1.3.1.10
   10-methyl-trans-dodec-2-enoyl-ACP + proton + Nicotinamide adenine dinucleotide phosphate - reduced -> 10-methyl-dodecanoyl-ACP + Nicotinamide adenine dinucleotide phosphate  (cytosol)

57. 10-methyl-dodecanoyl-ACPmalonyl-[acyl-carrier-protein] C-acyltransferase (decarboxylating) (3OAS10M12), EC 2.3.1.41
   10-methyl-dodecanoyl-ACP + proton + Malonyl-[acyl-carrier protein] -> 12-methyl-3-oxo-tetra-decanoyl-ACP + acyl carrier protein + Carbon dioxide  (cytosol)
   Genes: g.24158.CDS.528 and g.24158.CDS.317

58. 12-methyl-3-oxo-tetra-decanoyl-ACPNADP+ oxidoreductase (3OAR12M14), EC 1.1.1.100
   12-methyl-3-oxo-tetra-decanoyl-ACP + proton + Nicotinamide adenine dinucleotide phosphate - reduced <-> 12-methyl-3-hydroxy-tetra-decanoyl-ACP + Nicotinamide adenine dinucleotide phosphate  (cytosol)
   Genes: g.24158.CDS.952 or g.24158.CDS.1049 or g.24158.CDS.607

59. 12-methyl-3-hydroxy-tetra-decanoyl-ACP hydro-lyase (3HAD12M14), EC 4.2.1.59
   12-methyl-3-hydroxy-tetra-decanoyl-ACP -> 12-methyl-trans-tetra-dec-2-enoyl-ACP + Water  (cytosol)

60. 12mtmrs2eACP[c][e]:nad[c]P+ oxidoreductase (A-specific) (EAR12M14), EC 1.3.1.10
   12-methyl-trans-tetra-dec-2-enoyl-ACP + proton + Nicotinamide adenine dinucleotide phosphate - reduced -> 12-methyl-tetra-decanoyl-ACP + Nicotinamide adenine dinucleotide phosphate  (cytosol)

61. 12-methyl-tetra-decanoyl-ACPmalonyl-[acyl-carrier-protein] C-acyltransferase (decarboxylating) (3OAS12M14), EC 2.3.1.41
   12-methyl-tetra-decanoyl-ACP + proton + Malonyl-[acyl-carrier protein] -> 14-methyl-3-oxo-hexa-decanoyl-ACP + acyl carrier protein + Carbon dioxide  (cytosol)
   Genes: g.24158.CDS.528 and g.24158.CDS.317

62. 14-methyl-3-oxo-hexa-decanoyl-ACPNADP+ oxidoreductase (3OAR14M16), EC 1.1.1.100
   14-methyl-3-oxo-hexa-decanoyl-ACP + proton + Nicotinamide adenine dinucleotide phosphate - reduced <-> 14-methyl-3-hydroxy-hexa-decanoyl-ACP + Nicotinamide adenine dinucleotide phosphate  (cytosol)
   Genes: g.24158.CDS.952 or g.24158.CDS.1049 or g.24158.CDS.607

63. 14-methyl-3-hydroxy-hexa-decanoyl-ACP hydro-lyase (3HAD14M16), EC 4.2.1.59
   14-methyl-3-hydroxy-hexa-decanoyl-ACP -> 14-methyl-trans-hexa-dec-2-enoyl-ACP + Water  (cytosol)

64. 14mtpalm2eACP[c][e]:nad[c]P+ oxidoreductase (A-specific) (EAR14M16), EC 1.3.1.10
   14-methyl-trans-hexa-dec-2-enoyl-ACP + proton + Nicotinamide adenine dinucleotide phosphate - reduced -> 14-methyl-hexa-decanoyl-ACP + Nicotinamide adenine dinucleotide phosphate  (cytosol)

65. 4-methyl-pentanoyl-ACPmalonyl-[acyl-carrier-protein] C-acyltransferase (decarboxylating) (3OAS4M5), EC 2.3.1.41
   4-methyl-pentanoyl-ACP + proton + Malonyl-[acyl-carrier protein] -> 6-methyl-3-oxo-heptanoyl-ACP + acyl carrier protein + Carbon dioxide  (cytosol)
   Genes: g.24158.CDS.317 and g.24158.CDS.528

66. 6-methyl-3-oxo-heptanoyl-ACPNADP+ oxidoreductase (3OAR6M7), EC 1.1.1.100
   6-methyl-3-oxo-heptanoyl-ACP + proton + Nicotinamide adenine dinucleotide phosphate - reduced <-> 6-methyl-3-hydroxy-heptanoyl-ACP + Nicotinamide adenine dinucleotide phosphate  (cytosol)
   Genes: g.24158.CDS.607 or g.24158.CDS.1049 or g.24158.CDS.952

67. 3-oxoacyl-[acyl-carrier-protein] synthase (n-C6:0) (3OAS60), EC 2.3.1.41
   Butyryl-ACP (n-C4:0ACP) + proton + Malonyl-[acyl-carrier protein] -> 3-Oxohexanoyl-[acyl-carrier protein] + acyl carrier protein + Carbon dioxide  (cytosol)
   Genes: g.24158.CDS.317 and g.24158.CDS.528

68. 3-oxoacyl-[acyl-carrier-protein] reductase (n-C6:0) (3OAR60), EC 1.1.1.100
   3-Oxohexanoyl-[acyl-carrier protein] + proton + Nicotinamide adenine dinucleotide phosphate - reduced <-> (R)-3-Hydroxyhexanoyl-[acyl-carrier protein] + Nicotinamide adenine dinucleotide phosphate  (cytosol)
   Genes: g.24158.CDS.952 or g.24158.CDS.607 or g.24158.CDS.1049

69. 6-methyl-heptanoyl-ACPmalonyl-[acyl-carrier-protein] C-acyltransferase (decarboxylating) (3OAS6M7), EC 2.3.1.41
   6-methyl-heptanoyl-ACP + proton + Malonyl-[acyl-carrier protein] -> 8-methyl-3-oxo-nonanoyl-ACP + acyl carrier protein + Carbon dioxide  (cytosol)
   Genes: g.24158.CDS.528 and g.24158.CDS.317

70. 8-methyl-3-oxo-nonanoyl-ACPNADP+ oxidoreductase (3OAR8M9), EC 1.1.1.100
   8-methyl-3-oxo-nonanoyl-ACP + proton + Nicotinamide adenine dinucleotide phosphate - reduced <-> 8-methyl-3-hydroxy-nonanoyl-ACP + Nicotinamide adenine dinucleotide phosphate  (cytosol)
   Genes: g.24158.CDS.1049 or g.24158.CDS.607 or g.24158.CDS.952

71. 3-oxoacyl-[acyl-carrier-protein] synthase (n-C8:0) (3OAS80), EC 2.3.1.41
   proton + Hexanoyl-ACP (n-C6:0ACP) + Malonyl-[acyl-carrier protein] -> 3-Oxooctanoyl-[acyl-carrier protein] + acyl carrier protein + Carbon dioxide  (cytosol)
   Genes: g.24158.CDS.317 and g.24158.CDS.528

72. 3-oxoacyl-[acyl-carrier-protein] reductase (n-C8:0) (3OAR80), EC 1.1.1.100
   3-Oxooctanoyl-[acyl-carrier protein] + proton + Nicotinamide adenine dinucleotide phosphate - reduced <-> (R)-3-Hydroxyoctanoyl-[acyl-carrier protein] + Nicotinamide adenine dinucleotide phosphate  (cytosol)
   Genes: g.24158.CDS.607 or g.24158.CDS.1049 or g.24158.CDS.952

73. 8-methyl-nonanoyl-ACPmalonyl-[acyl-carrier-protein] C-acyltransferase (decarboxylating) (3OAS8M9), EC 2.3.1.41
   8-methyl-nonanoyl-ACP + proton + Malonyl-[acyl-carrier protein] -> 10-methyl-3-oxo-undecanoyl-ACP + acyl carrier protein + Carbon dioxide  (cytosol)
   Genes: g.24158.CDS.317 and g.24158.CDS.528

74. 10-methyl-3-oxo-undecanoyl-ACPNADP+ oxidoreductase (3OAR10M11), EC 1.1.1.100
   10-methyl-3-oxo-undecanoyl-ACP + proton + Nicotinamide adenine dinucleotide phosphate - reduced <-> 10-methyl-3-hydroxy-undecanoyl-ACP + Nicotinamide adenine dinucleotide phosphate  (cytosol)
   Genes: g.24158.CDS.952 or g.24158.CDS.1049 or g.24158.CDS.607

75. enoyl-[acyl-carrier-protein] reductase (NADH) (n-C12:1) (EAR121x), EC 1.3.1.9
   proton + Nicotinamide adenine dinucleotide - reduced + trans-3-cis-5-dodecenoyl-[acyl-carrier protein] -> cis-dodec-5-enoyl-[acyl-carrier protein] (n-C12:1) + Nicotinamide adenine dinucleotide  (cytosol)

76. 3-hydroxyacyl-CoA ((R)-3-hydroxybutanoyl-CoA) (ECOAH1R), EC 4.2.1.55
   (R)-3-hydroxybutanoyl-CoA(4-) <-> crotonoyl-CoA(4-) + Water  (cytosol)
   Genes: g.24158.CDS.586

77. beta-ketoacyl-ACP synthase (KAS14), EC 2.3.1.41
   Acetyl-ACP + proton + Malonyl-[acyl-carrier protein] -> acyl carrier protein + Acetoacetyl-ACP + Carbon dioxide  (cytosol)
   Genes: g.24158.CDS.317 and g.24158.CDS.528

78. 3-oxoacyl-[acyl-carrier-protein] reductase (n-C4:0) (3OAR40), EC 1.1.1.100
   Acetoacetyl-ACP + proton + Nicotinamide adenine dinucleotide phosphate - reduced <-> (3R)-3-Hydroxyacyl-[acyl-carrier protein] + Nicotinamide adenine dinucleotide phosphate  (cytosol)
   Genes: g.24158.CDS.607 or g.24158.CDS.1049 or g.24158.CDS.952

79. Fatty acid biosynthesis (n-C18:0) (C180SN)
   Acetoacetyl-ACP + 23 proton + 7 Malonyl-[acyl-carrier protein] + 16 Nicotinamide adenine dinucleotide phosphate - reduced -> 7 acyl carrier protein + 7 Carbon dioxide + 8 Water + 16 Nicotinamide adenine dinucleotide phosphate + Octadecanoyl-ACP (n-C18:0ACP)  (cytosol)

Genes: g.24158.CDS.1049, g.24158.CDS.607, g.24158.CDS.952, g.24158.CDS.528, g.24158.CDS.317, g.24158.CDS.586